One subsystem of SRR9220002.asm1 (Gibbons-Lab/2021_microbiome_course_data), a genome-scale metabolic model of an organism or community that the file does not name: 3 reactions and 2 genes.
The model file names no subsystems; reactions are grouped by the subsystem or pathway that their identifiers have in BiGG, VMH, KEGG or MetaCyc, so a group may be only a fragment of its pathway.

1. Chloramphenicol extrusion via ABC system
   ATP [cytosol] + Chloramphenicol [cytosol] + H2O [cytosol] => ADP [cytosol] + Chloramphenicol [extracellular space] + H+ [cytosol] + Phosphate [cytosol]
   Genes: k141_28_503

2. Formaldehyde extrusion  pp
   Formaldehyde [cytosol] + H+ [periplasm] => Formaldehyde [periplasm] + H+ [cytosol]
   Genes: k141_20_24

3. Phenylethanol extrusiont via ABC system
   ATP [cytosol] + H2O [cytosol] + Phenylethyl alcohol [cytosol] => ADP [cytosol] + H+ [cytosol] + Phenylethyl alcohol [extracellular space] + Phosphate [cytosol]
   Genes: k141_28_503

Genes: k141_28_503, k141_20_24

Subsystem: Transport, solvent extrusion